Peptidoglycan biosynthesis in Campylobacter jejuni subsp. jejuni serotype HS:41 (strain ICDCCJ07001)
Subsystem of Path2Models BMID000000140237, a genome-scale metabolic model of Campylobacter jejuni subsp. jejuni serotype HS:41 (strain ICDCCJ07001). It holds 12 reactions and 8 genes.
The model assigns no subsystems; reactions are grouped by the KEGG pathway of their KEGG reaction, so a group may be only a fragment of its pathway. Arrows are two-way because the pipeline did not curate directions.

- H(+) + UDP-N-acetylmuramoyl-L-alanyl-D-glutamyl-6-carboxy-L-lysyl-D-alanyl-D-alanine + ADP + phosphate ⇌ UDP-N-acetylmuramoyl-L-alanyl-D-gamma-glutamyl-meso-2,6-diaminoheptanedioate(4-) + ATP + D-alanyl-D-alanine in the intracellular. UDP-N-acetylmuramoyl-L-alanyl-D-glutamyl-meso-2,6-diaminoheptanedioate:D-alanyl-D-alanine ligase(ADP-forming) (EC 6.3.2.10, 6.3.2.15), encoded by ICDCCJ_768.
- H(+) + ADP + UDP-N-acetyl-alpha-D-muramoyl-L-alanyl-gamma-D-glutamyl-L-lysyl-D-alanyl-D-alanine + phosphate ⇌ ATP + D-alanyl-D-alanine + UDP-N-acetylmuramoyl-L-alanyl-D-gamma-glutamyl-L-lysine(3-) in the intracellular. UDP-N-acetylmuramoyl-L-alanyl-D-glutamyl-L-lysine:alanyl-D-alanine ligase (ADP-forming) (EC 6.3.2.10), encoded by ICDCCJ_768.
- H(+) + ADP + phosphate + UDP-N-acetylmuramoyl-L-alanyl-D-glutamate(4-) ⇌ UDP-N-acetylmuramoyl-L-alaninate(3-) + ATP + D-glutamate in the intracellular. UDP-N-acetylmuramoyl-L-alanine:D-glutamate ligase(ADP-forming) (EC 6.3.2.9), encoded by ICDCCJ_398.
- H(+) + UDP-N-acetylmuramoyl-L-alaninate(3-) + ADP + phosphate ⇌ ATP + L-alanine zwitterion + UDP-N-acetyl-alpha-D-muramate in the intracellular. UDP-N-acetylmuramate:L-alanine ligase (ADP-forming) (EC 6.3.2.8), encoded by ICDCCJ_1017.
- H(+) + NADH(2-) + UDP-N-acetyl-3-O-(1-carboxylatovinyl)-alpha-D-glucosamine ⇌ UDP-N-acetyl-alpha-D-muramate + NAD(+) in the intracellular. UDP-N-acetylmuramate:NADP+ oxidoreductase (EC 1.1.1.158), encoded by ICDCCJ_1587.
- H(+) + UDP-N-acetyl-3-O-(1-carboxylatovinyl)-alpha-D-glucosamine + NADPH ⇌ NADP(+) + UDP-N-acetyl-alpha-D-muramate in the intracellular. UDP-N-acetylmuramate:NADP+ oxidoreductase (EC 1.1.1.158), encoded by ICDCCJ_1587.
- H2O + Undecaprenyl diphosphate ⇌ H(+) + ditrans,octacis-undecaprenyl phosphate + phosphate in the intracellular. undecaprenyl-diphosphate phosphohydrolase (EC 3.6.1.27), encoded by ICDCCJ_199.
- undecaprenyldiphosphonato-N-acetylmuramoyl-L-alanyl-D-gamma-glutamyl-L-lysyl-D-alanyl-D-alanine + UMP(2-) ⇌ UDP-N-acetyl-alpha-D-muramoyl-L-alanyl-gamma-D-glutamyl-L-lysyl-D-alanyl-D-alanine + ditrans,octacis-undecaprenyl phosphate in the intracellular. UDPMurAc(oyl-L-Ala-D-gamma-Glu-L-Lys-D-Ala-D-Ala):undecaprenyl-phosphate phospho-N-acetylmuramoyl-pentapeptide-transferase (EC 2.7.8.13), encoded by ICDCCJ_399.
- UDP-N-acetylmuramoyl-L-alanyl-D-glutamyl-6-carboxy-L-lysyl-D-alanyl-D-alanine + ditrans,octacis-undecaprenyl phosphate ⇌ N-acetylmuramoyl-L-alanyl-D-glutamyl-meso-2,6-diaminopimelyl-D-alanyl-D-alanine-diphosphoundecaprenol + UMP(2-) in the intracellular. UDP-N-acetylmuramoyl-L-alanyl-gamma-D-glutamyl-meso-2,6-diaminopimeloyl-D-alanyl-D-alanine:undecaprenyl-phosphate phospho-N-acetylmuramoyl-pentapeptide-transferase (EC 2.7.8.13), encoded by ICDCCJ_399.
- H(+) + N-acetylmuramoyl-L-alanyl-D-glutamyl-meso-2,6-diaminopimelyl-D-alanyl-D-alanine-diphosphoundecaprenyl-N-acetylglucosamine + UDP ⇌ N-acetylmuramoyl-L-alanyl-D-glutamyl-meso-2,6-diaminopimelyl-D-alanyl-D-alanine-diphosphoundecaprenol + UDP-N-acetyl-alpha-D-glucosamine(2-) in the intracellular. UDP-N-acetyl-D-glucosamine:undecaprenyl-diphospho-N-acetylmuramoyl-L-alanyl-gamma-D-glutamyl-meso-2,6-diaminopimeloyl-D-alanyl-D-alanine 4-beta-N-acetylglucosaminlytransferase (EC 2.4.1.227), encoded by ICDCCJ_1001.
- UDP-N-acetyl-alpha-D-glucosamine(2-) + phosphoenolpyruvate ⇌ UDP-N-acetyl-3-O-(1-carboxylatovinyl)-alpha-D-glucosamine + phosphate in the intracellular. Phosphoenolpyruvate:UDP-N-acetyl-D-glucosamine 1-carboxyvinyl-transferase (EC 2.5.1.7), encoded by ICDCCJ_823.
- H(+) + undecaprenyldiphosphonato-N-acetyl-(N-acetylglucosaminyl)muramoyl-L-alanyl-gamma-D-glutamyl-L-lysyl-D-alanyl-D-alanine + UDP ⇌ undecaprenyldiphosphonato-N-acetylmuramoyl-L-alanyl-D-gamma-glutamyl-L-lysyl-D-alanyl-D-alanine + UDP-N-acetyl-alpha-D-glucosamine(2-) in the intracellular. UDP-N-acetyl-D-glucosamine:N-acetyl-alpha-D-muramyl(oyl-L-Ala-gamma-D-Glu-L-Lys-D-Ala-D-Ala)-diphosphoundecaprenol 4-beta-N-acetylglucosaminlytransferase (EC 2.4.1.227), encoded by ICDCCJ_1001.